One subsystem of KBase model GCF_000011065.1, a genome-scale metabolic model of Bacteroides thetaiotaomicron VPI-5482: 13 reactions and 34 genes.
The model file names no subsystems; reactions are grouped by the subsystem or pathway that their identifiers have in BiGG, VMH, KEGG or MetaCyc, so a group may be only a fragment of its pathway.

reaction | equation | compartment | EC | gene rule | PMID
UDP-N-acetyl-D-glucosamine 2-epimerase | H2O + UDP-N-acetylglucosamine → UDP + N-Acetyl-D-mannosamine | cytosol | 3.2.1.183, 5.1.3.14 | BT_0383 and BT_1202 and BT_1203 and BT_2944 and BT_0601 | -
phosphoenolpyruvate:N-acetyl-D-mannosamine C-(1-carboxyvinyl)transferase (phosphate-hydrolysing, 2-carboxy-2-oxoethyl-forming) | H2O + Phosphoenolpyruvate + N-Acetyl-D-mannosamine → Phosphate + Neu5Ac | cytosol | 2.5.1.56, 4.1.3.19 | BT_1714 | -
N-acetyl-D-glucosamine 2-epimerase | N-Acetyl-D-glucosamine ⇌ N-Acetyl-D-mannosamine | cytosol | 2.7.1.59, 5.1.3.8 | BT_0453 and BT_3605 and BT_0437 | -
UDP-N-acetyl-D-glucosamine 4-epimerase | UDP-N-acetylglucosamine ⇌ UDP-N-acetyl-D-galactosamine | cytosol | 5.1.3.2, 5.1.3.7 | BT_2887 and BT_0623 | -
N-Acetyl-D-glucosamine-6-phosphate amidohydrolase | H2O + N-Acetyl-D-glucosamine 6-phosphate ⇌ Acetate + D-Glucosamine phosphate | cytosol | 3.5.1.25 | BT_0676 and BT_3588 and BT_0675 | -
D-glucosamine-6-phosphate aminohydrolase (ketol isomerizing) | H2O + D-Glucosamine phosphate → NH3 + D-fructose-6-phosphate | cytosol | 3.5.99.6 | (BT_0258 and BT_3587 and BT_4127) or BT_3601 | -
D-Glucosamine 1-phosphate 1,6-phosphomutase | D-Glucosamine1-phosphate ⇌ D-Glucosamine phosphate | cytosol | 5.4.2.10 | BT_3950 | -
UDP-N-acetyl-D-glucosamine 2-epimerase | UDP-N-acetylglucosamine ⇌ UDP-N-acetyl-D-mannosamine | cytosol | 5.1.3.14 | BT_0383 and BT_1202 and BT_1203 and BT_2944 and BT_0601 | -
UDP-N-acetyl-D-mannosamine:NAD+ 1-oxidoreductase | H2O + 2 NAD + UDP-N-acetyl-D-mannosamine ⇌ 2 NADH + 3 H+ + UDP-N-acetyl-D-mannosaminouronate | cytosol | 1.1.1.-, 1.1.1.336 | BT_2945 | -
UDP-N-acetylmuramate:NADP+ oxidoreductase | NADP + UDP-MurNAc ⇌ NADPH + H+ + UDP-N-acetylglucosamine enolpyruvate | cytosol | 1.1.1.158, 1.3.1.98 | BT_1368 | -
Phosphoenolpyruvate:UDP-N-acetyl-D-glucosamine 1-carboxyvinyl-transferase | UDP-N-acetylglucosamine + Phosphoenolpyruvate ⇌ Phosphate + UDP-N-acetylglucosamine enolpyruvate | cytosol | 2.5.1.7 | BT_2005 | -
chitobiose N-acetylglucosaminohydrolase | H2O + Chitobiose → 2 N-Acetyl-D-glucosamine | cytosol | 3.2.1.52 | BT_1621 and BT_3868 and BT_0506 and BT_2439 and BT_3598 and BT_1051 and BT_4394 and BT_0460 and BT_3178 and BT_4337 and BT_1627 and BT_0459 | -
Acetyl-CoA:D-glucosamine-1-phosphate N-acetyltransferase | Acetyl-CoA + D-Glucosamine1-phosphate → CoA + H+ + N-Acetyl-D-glucosamine1-phosphate | cytosol | 2.3.1.157 | - | -

Genes: BT_0383, BT_1202, BT_1203, BT_2944, BT_0601, BT_2887, BT_0623, BT_0676, BT_3588, BT_0675, BT_2945, BT_1714, BT_0258, BT_3587, BT_4127, BT_3601, BT_1368, BT_2005, BT_1621, BT_3868, BT_0506, BT_2439, BT_3598, BT_1051, BT_4394, BT_0460, BT_3178, BT_4337, BT_1627, BT_0459, BT_0453, BT_3605, BT_0437, BT_3950

Subsystem: Amino sugar and nucleotide sugar metabolism